Lysine biosynthesis - Buchnera aphidicola W106 (Myzus persicae)
KEGG pathway bapw00300
Organism: Buchnera aphidicola W106 (Myzus persicae) (Prokaryotes > Bacteria > Enterobacteria > Buchnera)
Derived from the reference map by orthology, which does not show that the pathway is active here.
Class: Metabolism > Amino acid metabolism

Lysine biosynthesis, succinyl-DAP pathway, aspartate => lysine (module M00016, complete in this genome):
(1) L-Aspartate => 4-Phospho-L-aspartate. ATP + L-Aspartate <=> ADP + 4-Phospho-L-aspartate (R00480, EC 2.7.2.4). Catalysed by bifunctional aspartokinase / homoserine dehydrogenase 1: thra (BUMPW106_CDS00401).
(2) 4-Phospho-L-aspartate => L-Aspartate 4-semialdehyde. L-Aspartate 4-semialdehyde + Orthophosphate + NADP+ <=> 4-Phospho-L-aspartate + NADPH + H+ (R02291, EC 1.2.1.11). Catalysed by aspartate-semialdehyde dehydrogenase: asd (BUMPW106_CDS00151).
(3) L-Aspartate 4-semialdehyde => (2S,4S)-4-Hydroxy-2,3,4,5-tetrahydrodipicolinate. L-Aspartate 4-semialdehyde + Pyruvate <=> (2S,4S)-4-Hydroxy-2,3,4,5-tetrahydrodipicolinate + H2O (R10147, EC 4.3.3.7). Catalysed by 4-hydroxy-tetrahydrodipicolinate synthase: dapa (BUMPW106_CDS00499).
(4) (2S,4S)-4-Hydroxy-2,3,4,5-tetrahydrodipicolinate => 2,3,4,5-Tetrahydrodipicolinate. 2,3,4,5-Tetrahydrodipicolinate + NAD+ + H2O <=> (2S,4S)-4-Hydroxy-2,3,4,5-tetrahydrodipicolinate + NADH + H+ (R04198, EC 1.17.1.8). Catalysed by 4-hydroxy-tetrahydrodipicolinate reductase: dapb (BUMPW106_CDS00449). Alternatively: 2,3,4,5-Tetrahydrodipicolinate + NADP+ + H2O <=> (2S,4S)-4-Hydroxy-2,3,4,5-tetrahydrodipicolinate + NADPH + H+ (R04199, EC 1.17.1.8). Catalysed by 4-hydroxy-tetrahydrodipicolinate reductase: dapb.
(5) 2,3,4,5-Tetrahydrodipicolinate => N-Succinyl-2-L-amino-6-oxoheptanedioate. Succinyl-CoA + 2,3,4,5-Tetrahydrodipicolinate + H2O <=> CoA + N-Succinyl-2-L-amino-6-oxoheptanedioate (R04365, EC 2.3.1.117). Catalysed by 2,3,4,5-tetrahydropyridine-2,6-dicarboxylate N-succinyltransferase: dapd (BUMPW106_CDS00365).
(6) N-Succinyl-2-L-amino-6-oxoheptanedioate <=> N-Succinyl-LL-2,6-diaminoheptanedioate. N-Succinyl-LL-2,6-diaminoheptanedioate + 2-Oxoglutarate <=> N-Succinyl-2-L-amino-6-oxoheptanedioate + L-Glutamate (R04475, EC 2.6.1.17). Catalysed by acetylornithine/N-succinyldiaminopimelate aminotransferase: argd (BUMPW106_CDS00069).
(7) N-Succinyl-LL-2,6-diaminoheptanedioate => LL-2,6-Diaminoheptanedioate. N-Succinyl-LL-2,6-diaminoheptanedioate + H2O <=> Succinate + LL-2,6-Diaminoheptanedioate (R02734, EC 3.5.1.18). Catalysed by succinyl-diaminopimelate desuccinylase: dape (BUMPW106_CDS00500).
(8) LL-2,6-Diaminoheptanedioate <=> meso-2,6-Diaminoheptanedioate (R02735, EC 5.1.1.7). Catalysed by diaminopimelate epimerase: dapf (BUMPW106_CDS00016).
(9) meso-2,6-Diaminoheptanedioate => L-Lysine. meso-2,6-Diaminoheptanedioate <=> L-Lysine + CO2 (R00451, EC 4.1.1.20). Catalysed by diaminopimelate decarboxylase: lysa (BUMPW106_CDS00161).

Further reactions:
meso-2,6-Diaminoheptanedioate => UDP-N-acetylmuramoyl-L-alanyl-gamma-D-glutamyl-meso-2,6-diaminopimelate. ATP + UDP-N-acetylmuramoyl-L-alanyl-D-glutamate + meso-2,6-Diaminoheptanedioate <=> ADP + Orthophosphate + UDP-N-acetylmuramoyl-L-alanyl-gamma-D-glutamyl-meso-2,6-diaminopimelate (R02788, EC 6.3.2.13). Catalysed by UDP-N-acetylmuramoyl-L-alanyl-D-glutamate--2,6-diaminopimelate ligase: mure (BUMPW106_CDS00373).
L-Homoserine <=> L-Aspartate 4-semialdehyde. L-Homoserine + NAD+ <=> L-Aspartate 4-semialdehyde + NADH + H+ (R01773, EC 1.1.1.3). Catalysed by bifunctional aspartokinase / homoserine dehydrogenase 1: thra.
L-Homoserine <=> L-Aspartate 4-semialdehyde. L-Homoserine + NADP+ <=> L-Aspartate 4-semialdehyde + NADPH + H+ (R01775, EC 1.1.1.3). Catalysed by bifunctional aspartokinase / homoserine dehydrogenase 1: thra.

Modules complete in this genome:
Lysine biosynthesis, succinyl-DAP pathway, aspartate => lysine (M00016)
